# Histidine metabolism - Burkholderia thailandensis 2003015869
KEGG pathway btha00340
Organism: Burkholderia thailandensis 2003015869 (Prokaryotes > Bacteria > Betaproteobacteria > Burkholderia)
Derived from the reference map by orthology, which does not show that the pathway is active here.
Class: Metabolism > Amino acid metabolism

Histidine biosynthesis, PRPP => histidine (module M00026, complete in this genome)
1. 5-Phospho-alpha-D-ribose 1-diphosphate <=> 1-(5-Phospho-D-ribosyl)-ATP. 1-(5-Phospho-D-ribosyl)-ATP + Diphosphate <=> ATP + 5-Phospho-alpha-D-ribose 1-diphosphate (R01071, EC 2.4.2.17). Catalysed by ATP phosphoribosyltransferase: hisG (DR62_898); ATP phosphoribosyltransferase regulatory subunit: hisZ (DR62_2992).
2. 1-(5-Phospho-D-ribosyl)-ATP => Phosphoribosyl-AMP. 1-(5-Phospho-D-ribosyl)-ATP + H2O <=> Phosphoribosyl-AMP + Diphosphate (R04035, EC 3.6.1.31). Catalysed by phosphoribosyl-ATP pyrophosphohydrolase: DR62_889.
3. Phosphoribosyl-AMP => 5-(5-Phospho-D-ribosylaminoformimino)-1-(5-phosphoribosyl)-imidazole-4-carboxamide. Phosphoribosyl-AMP + H2O <=> 5-(5-Phospho-D-ribosylaminoformimino)-1-(5-phosphoribosyl)-imidazole-4-carboxamide (R04037, EC 3.5.4.19). Catalysed by phosphoribosyl-AMP cyclohydrolase: DR62_890.
4. 5-(5-Phospho-D-ribosylaminoformimino)-1-(5-phosphoribosyl)-imidazole-4-carboxamide <=> N-(5'-Phospho-D-1'-ribulosylformimino)-5-amino-1-(5''-phospho-D-ribosyl)-4-imidazolecarboxamide (R04640, EC 5.3.1.16). Catalysed by phosphoribosylformimino-5-aminoimidazole carboxamide ribotide isomerase: DR62_892.
5. N-(5'-Phospho-D-1'-ribulosylformimino)-5-amino-1-(5''-phospho-D-ribosyl)-4-imidazolecarboxamide => D-erythro-1-(Imidazol-4-yl)glycerol 3-phosphate. N-(5'-Phospho-D-1'-ribulosylformimino)-5-amino-1-(5''-phospho-D-ribosyl)-4-imidazolecarboxamide + L-Glutamine <=> D-erythro-1-(Imidazol-4-yl)glycerol 3-phosphate + 1-(5'-Phosphoribosyl)-5-amino-4-imidazolecarboxamide + L-Glutamate (R04558, EC 4.3.2.10). Catalysed by imidazole glycerol-phosphate synthase subunit HisF: DR62_891; imidazole glycerol-phosphate synthase subunit HisH: hisH (DR62_893).
6. D-erythro-1-(Imidazol-4-yl)glycerol 3-phosphate => 3-(Imidazol-4-yl)-2-oxopropyl phosphate. D-erythro-1-(Imidazol-4-yl)glycerol 3-phosphate <=> 3-(Imidazol-4-yl)-2-oxopropyl phosphate + H2O (R03457, EC 4.2.1.19). Catalysed by imidazoleglycerol-phosphate dehydratase: DR62_895.
7. 3-(Imidazol-4-yl)-2-oxopropyl phosphate <=> L-Histidinol phosphate. L-Histidinol phosphate + 2-Oxoglutarate <=> 3-(Imidazol-4-yl)-2-oxopropyl phosphate + L-Glutamate (R03243, EC 2.6.1.9). Catalysed by histidinol-phosphate aminotransferase: DR62_1665, DR62_896.
8. L-Histidinol phosphate => L-Histidinol. L-Histidinol phosphate + H2O <=> L-Histidinol + Orthophosphate (R03013, EC 3.1.3.15). Catalysed by histidinol-phosphatase: DR62_552.
9. L-Histidinol => L-Histidinal. L-Histidinol + NAD+ <=> L-Histidinal + NADH + H+ (R03012, EC 1.1.1.23). Catalysed by histidinol dehydrogenase: DR62_897.
10. L-Histidinal => L-Histidine. L-Histidinal + H2O + NAD+ <=> L-Histidine + NADH + H+ (R01163, EC 1.1.1.23). Catalysed by histidinol dehydrogenase: DR62_897.

Histidine degradation, histidine => N-formiminoglutamate => glutamate (module M00045, complete in this genome)
1. L-Histidine => Urocanate. L-Histidine <=> Urocanate + Ammonia (R01168, EC 4.3.1.3). Catalysed by histidine ammonia-lyase: DR62_33.
2. Urocanate => 4-Imidazolone-5-propanoate. 4-Imidazolone-5-propanoate <=> Urocanate + H2O (R02914, EC 4.2.1.49). Catalysed by urocanate hydratase: DR62_31.
3. 4-Imidazolone-5-propanoate => N-Formimino-L-glutamate. 4-Imidazolone-5-propanoate + H2O <=> N-Formimino-L-glutamate (R02288, EC 3.5.2.7). Catalysed by imidazolonepropionase: DR62_29.
4. N-Formimino-L-glutamate => N-Formyl-L-glutamate. N-Formimino-L-glutamate + H2O <=> N-Formyl-L-glutamate + Ammonia (R02286, EC 3.5.3.13). Catalysed by formimidoylglutamate deiminase: DR62_28.
5. N-Formyl-L-glutamate => L-Glutamate. N-Formyl-L-glutamate + H2O <=> Formate + L-Glutamate (R00525, EC 3.5.1.68). Catalysed by N-formylglutamate deformylase: DR62_27.

Further reactions
  L-Glutamate + L-Cysteine => gamma-L-Glutamyl-L-cysteine. ATP + L-Glutamate + L-Cysteine <=> ADP + Orthophosphate + gamma-L-Glutamyl-L-cysteine (R00894, EC 6.3.2.2). Catalysed by glutamate---cysteine ligase: DR62_1298, DR62_1603.
  L-Histidine => Hercynine. L-Histidine + 3 S-Adenosyl-L-methionine + H+ <=> Hercynine + 3 S-Adenosyl-L-homocysteine (R01169, EC 2.1.1.44). Catalysed by L-histidine Nalpha-methyltransferase: DR62_4162.
  Imidazole-4-acetaldehyde => Imidazole-4-acetate. Imidazole-4-acetaldehyde + NAD+ + H2O <=> Imidazole-4-acetate + NADH + H+ (R04065, EC 1.2.1.3). Catalysed by aldehyde dehydrogenase (NAD+): DR62_2088, DR62_2965.

Modules complete in this genome
  Histidine biosynthesis, PRPP => histidine (M00026)
  Histidine degradation, histidine => N-formiminoglutamate => glutamate (M00045)
